Pathway: Terpenoid backbone biosynthesis - Rhodococcus sp. 11-3
KEGG pathway rhou00900
Organism: Rhodococcus sp. 11-3 (Prokaryotes > Bacteria > Actinomycetota > Rhodococcus)
Derived from the reference map by orthology, which does not show that the pathway is active here.
Only part of this genome's gene assignments is listed here.
Class: Metabolism > Metabolism of terpenoids and polyketides

## C5 isoprenoid biosynthesis, non-mevalonate pathway (module M00096, complete in this genome)
Step 1: D-Glyceraldehyde 3-phosphate + Pyruvate <=> 1-Deoxy-D-xylulose 5-phosphate. Pyruvate + D-Glyceraldehyde 3-phosphate <=> 1-Deoxy-D-xylulose 5-phosphate + CO2 (R05636, EC 2.2.1.7). Catalysed by 1-deoxy-D-xylulose-5-phosphate synthase: dxs (KZJ41_13420).
Step 2: 1-Deoxy-D-xylulose 5-phosphate => 2-C-Methyl-D-erythritol 4-phosphate. 2-C-Methyl-D-erythritol 4-phosphate + NADP+ <=> 1-Deoxy-D-xylulose 5-phosphate + NADPH + H+ (R05688, EC 1.1.1.267). Catalysed by 1-deoxy-D-xylulose-5-phosphate reductoisomerase: dxr (KZJ41_12665).
Step 3: 2-C-Methyl-D-erythritol 4-phosphate => 4-(Cytidine 5'-diphospho)-2-C-methyl-D-erythritol. 2-C-Methyl-D-erythritol 4-phosphate + CTP <=> 4-(Cytidine 5'-diphospho)-2-C-methyl-D-erythritol + Diphosphate (R05633, EC 2.7.7.60). Catalysed by 2-C-methyl-D-erythritol 4-phosphate cytidylyltransferase: ispD (KZJ41_03635).
Step 4: 4-(Cytidine 5'-diphospho)-2-C-methyl-D-erythritol => 2-Phospho-4-(cytidine 5'-diphospho)-2-C-methyl-D-erythritol. Reaction R05634.
Step 5: 2-Phospho-4-(cytidine 5'-diphospho)-2-C-methyl-D-erythritol => 2-C-Methyl-D-erythritol 2,4-cyclodiphosphate. 2-Phospho-4-(cytidine 5'-diphospho)-2-C-methyl-D-erythritol <=> 2-C-Methyl-D-erythritol 2,4-cyclodiphosphate + CMP (R05637, EC 4.6.1.12). Catalysed by 2-C-methyl-D-erythritol 2,4-cyclodiphosphate synthase: ispF (KZJ41_03640).
Step 6: 2-C-Methyl-D-erythritol 2,4-cyclodiphosphate => 1-Hydroxy-2-methyl-2-butenyl 4-diphosphate. 2-C-Methyl-D-erythritol 2,4-cyclodiphosphate + 2 Reduced ferredoxin <=> 1-Hydroxy-2-methyl-2-butenyl 4-diphosphate + H2O + 2 Oxidized ferredoxin (R08689, EC 1.17.7.1). Catalysed by (E)-4-hydroxy-3-methylbut-2-enyl-diphosphate synthase: ispG (KZJ41_12675). Alternatively: 1-Hydroxy-2-methyl-2-butenyl 4-diphosphate + H2O + Oxidized flavodoxin <=> 2-C-Methyl-D-erythritol 2,4-cyclodiphosphate + Reduced flavodoxin (R10859, EC 1.17.7.3). Catalysed by (E)-4-hydroxy-3-methylbut-2-enyl-diphosphate synthase: ispG.
Step 7: 1-Hydroxy-2-methyl-2-butenyl 4-diphosphate => Isopentenyl diphosphate. Reaction R05884.
Step 8: Isopentenyl diphosphate <=> Dimethylallyl diphosphate (R01123, EC 5.3.3.2). Catalysed by isopentenyl-diphosphate Delta-isomerase: idi (KZJ41_18830).

## Further reactions
  Acetyl-CoA <=> Acetoacetyl-CoA. 2 Acetyl-CoA <=> CoA + Acetoacetyl-CoA (R00238, EC 2.3.1.9). Catalysed by acetyl-CoA C-acetyltransferase: KZJ41_02455.

## Modules complete in this genome
  C5 isoprenoid biosynthesis, non-mevalonate pathway (M00096)
